One subsystem of model_modified (SysBioChalmers/EnzymeConstrained_humanModels), a genome-scale metabolic model of Homo sapiens: 1846 reactions and 344 genes (part 7 of 9).

- (13Z)-eicosenoyl-CoA [cytosol] + ATP [cytosol] + H2O [cytosol] => (13Z)-eicosenoyl-CoA [peroxisome] + ADP [cytosol] + Pi [cytosol]. HMR_3017, encoded by IDH3G or ABCD1 or SLC6A8 or SSR4 or BCAP31 or PLXNB3 or L1CAM. PMID 18619829.
- tricosanoyl-CoA [cytosol] <=> tricosanoyl-CoA [peroxisome]. HMR 3018, encoded by ABCD1.
- (15Z)-tetracosenoyl-CoA [cytosol] => (15Z)-tetracosenoyl-CoA [peroxisome]. HMR_3020, encoded by ABCD1.
- 12,15,18,21-tetracosatetraenoyl-CoA [cytosol] <=> 12,15,18,21-tetracosatetraenoyl-CoA [peroxisome]. HMR 3021, encoded by ABCD1.
- hexacosanoyl-CoA [cytosol] <=> hexacosanoyl-CoA [peroxisome]. HMR_3022, encoded by ABCD1. PMID 18757502.
- hexacosenoyl-CoA [cytosol] => hexacosenoyl-CoA [peroxisome]. HMR 3023, encoded by ABCD1.
- (9Z,12Z,15Z,18Z,21Z)-tetracosapentaenoyl-CoA [cytosol] <=> (9Z,12Z,15Z,18Z,21Z)-tetracosapentaenoyl-CoA [peroxisome]. HMR_3024, encoded by ABCD1.
- (9Z,12Z,15Z,18Z)-tetracosatetraenoyl-CoA [cytosol] <=> (9Z,12Z,15Z,18Z)-tetracosatetraenoyl-CoA [peroxisome]. HMR_3025, encoded by ABCD1.
- AMP [peroxisome] + ATP [cytosol] => AMP [cytosol] + ATP [peroxisome]. HMR_3473, encoded by SLC25A17. PMID 16756494, 9874197, 12445829, 14598172, 18406340, 9759482.
- DHAP [cytosol] <=> DHAP [peroxisome]. HMR_4393, no gene assigned. PMID 17045662.
- ADP [cytosol] + ATP [peroxisome] <=> ADP [peroxisome] + ATP [cytosol]. HMR_4908, encoded by NME1-NME2 or NME3 or NME4 or NME7 or AK9 or NME6 or NME1 or NME2. PMID 1459, 18406340, 8132483, 14598172.
- spermine [cytosol] <=> spermine [peroxisome]. HMR_6928, no gene assigned.
- acylglycerone-phosphate [cytosol] <=> acylglycerone-phosphate [peroxisome]. HMR_7590, no gene assigned.
- alkyl-glycerone-3-phosphate [cytosol] <=> alkyl-glycerone-3-phosphate [peroxisome]. HMR_7596, no gene assigned.
- O2- [cytosol] <=> O2- [peroxisome]. HMR_8414, no gene assigned.
- ethanol [cytosol] <=> ethanol [peroxisome]. HMR_8756, no gene assigned.
- deamido-NAD [cytosol] <=> deamido-NAD [nucleus]. HMR_4274, no gene assigned.
- NH3 [cytosol] <=> NH3 [nucleus]. HMR_4277, no gene assigned.
- CMP-N-acetylneuraminate [cytosol] <=> CMP-N-acetylneuraminate [nucleus]. HMR_4535, encoded by SLC35A1.
- thioredoxin [cytosol] <=> thioredoxin [nucleus]. HMR 6617, no gene assigned.
- 5-pp-inspP5 [cytosol] <=> 5-pp-inspP5 [nucleus]. HMR_7653, no gene assigned.
- biocytin [cytosol] <=> biocytin [nucleus]. HMR_7664, no gene assigned.
- SAM [cytosol] <=> SAM [nucleus]. HMR_7765, no gene assigned.
- SAH [cytosol] <=> SAH [nucleus]. HMR_7767, no gene assigned.
- GTP [cytosol] <=> GTP [nucleus]. HMR_7792, no gene assigned.
- UTP [cytosol] <=> UTP [nucleus]. HMR_7796, encoded by (NUP160 and NUP133 and NUP37 and NUP98 and NUP107 and NUP43 and NUP85) or NUP50 or NUP188 or NUP93 or NUP88 or NUP155 or NUP153 or NUP214 or NUP42 or NUP54 or NUP58 or RANBP2 or NUP205 or NUP35 or NUP62CL or NUP62 or LENG9.
- [protein]-L-lysine [cytosol] <=> [protein]-L-lysine [nucleus]. HMR_8024, no gene assigned.
- [protein]-N6,N6,N6-trimethyl-L-lysine [nucleus] => [protein]-N6,N6,N6-trimethyl-L-lysine [endoplasmic reticulum]. HMR_8028, no gene assigned.
- cGMP [cytosol] <=> cGMP [nucleus]. HMR_8082, no gene assigned.
- O2- [cytosol] <=> O2- [nucleus]. HMR_8412, no gene assigned.
- deoxycytidine [cytosol] <=> deoxycytidine [nucleus]. HMR 8476, encoded by SLC29A1 or SLC29A2. PMID 12838422, 12006583, 14747464, 16595656, 17187757, 17279066, 7479738.
- DNA [cytosol] <=> DNA [nucleus]. HMR_8639, no gene assigned.
- nicotinamide D-ribonucleotide [cytosol] <=> nicotinamide D-ribonucleotide [nucleus]. HMR_8789, no gene assigned.
- 1-phosphatidyl-1D-myo-inositol-4-phosphate [cytosol] <=> 1-phosphatidyl-1D-myo-inositol-4-phosphate [nucleus]. HMR_8838, no gene assigned.
- 1D-myo-inositol-1,3,4,6-tetrakisphosphate [cytosol] <=> 1D-myo-inositol-1,3,4,6-tetrakisphosphate [nucleus]. HMR_8840, no gene assigned.
- 1D-myo-inositol-bisdiphosphate-tetrakisphosphate [cytosol] <=> 1D-myo-inositol-bisdiphosphate-tetrakisphosphate [nucleus]. HMR_8844, no gene assigned.
- se-adenosylselenomethionine [cytosol] <=> se-adenosylselenomethionine [nucleus]. HMR_8638, no gene assigned.
- glucosylceramide pool [cytosol] <=> glucosylceramide pool [lysosome]. HMR 0769, no gene assigned.
- GM1 [cytosol] <=> GM1 [lysosome]. HMR 0831, no gene assigned.
- psychosine [cytosol] <=> psychosine [lysosome]. HMR 0913, no gene assigned.
- PAPS [cytosol] <=> PAPS [lysosome]. HMR_0929, no gene assigned.
- chitobiose [extracellular] => chitobiose [lysosome]. HMR_3987, no gene assigned. PMID 17267599.
- ADP [lysosome] + ATP [cytosol] => ADP [cytosol] + ATP [lysosome]. HMR_4907, encoded by NME1-NME2 or NME3 or NME4 or NME7 or AK9 or NME6 or NME1 or NME2. PMID 1459, 18406340, 8132483, 14598172.
- Pi [lysosome] => Pi [cytosol]. HMR_5047, encoded by SLC25A19. PMID 8691743.
- arginine [lysosome] => arginine [cytosol]. HMR_5048, encoded by SLC36A1. PMID 17466261, 7718542, 10049700, 10072483, 10391915, 10574970, 11004451, 11311135, 11389679, 11557028, 11564694, 11742812, 11827462, 12117417, 12824232, 14574404, 14770310, 7690540, 9751058, 9759917, 12883891, 16288981, 1904693, 4424190, 6432599, 9868191, 15465786, 16082501.
- asparagine [lysosome] => asparagine [cytosol]. HMR_5049, encoded by SLC36A1. PMID 11452978.
- aspartate [lysosome] => aspartate [cytosol]. HMR_5050, encoded by SLC36A1.
- cysteine [lysosome] => cysteine [cytosol]. HMR_5051, encoded by SLC36A1. PMID 911815.
- glutamine [lysosome] => glutamine [cytosol]. HMR_5052, encoded by SLC36A1. PMID 11311135, 11742806, 15280038, 16785209, 9829974.
- glycine [lysosome] => glycine [cytosol]. HMR_5053, encoded by SLC36A1. PMID 16171773, 911815.
- histidine [lysosome] => histidine [cytosol]. HMR_5054, encoded by SLC36A1. PMID 14770310, 11004451, 15465786, 16082501, 17466261, 7718542, 10049700, 10072483, 10391915, 10574970, 11311135, 11389679, 11557028, 11564694, 11742812, 11827462, 12117417, 12824232, 14574404, 7690540, 9751058, 9759917, 12883891, 16288981, 1904693, 4424190, 6432599, 9868191.
- leucine [lysosome] => leucine [cytosol]. HMR_5055, encoded by SLC36A1. PMID 911815, 12930836, 16288981.
- lysine [lysosome] => lysine [cytosol]. HMR_5056, encoded by SLC36A1. PMID 17466261, 7718542, 10049700, 10072483, 10391915, 10574970, 11004451, 11311135, 11389679, 11557028, 11564694, 11742812, 11827462, 12117417, 12824232, 14574404, 14770310, 7690540, 9751058, 9759917, 12883891, 16288981, 1904693, 4424190, 6432599, 9868191, 15465786, 16082501.
- methionine [lysosome] => methionine [cytosol]. HMR_5057, encoded by SLC36A1. PMID 12930836, 16288981, 911815, 10049700, 10574970, 11389679, 11557028, 11564694, 12824232, 14574404.
- phenylalanine [lysosome] => phenylalanine [cytosol]. HMR_5058, encoded by SLC36A1. PMID 10049700, 10574970, 11389679, 11557028, 11564694, 12824232, 14574404.
- proline [lysosome] => proline [cytosol]. HMR_5059, encoded by SLC36A1. PMID 11004451, 911815.
- serine [lysosome] => serine [cytosol]. HMR_5060, encoded by SLC36A1. PMID 11004451, 911815.
- tryptophan [lysosome] => tryptophan [cytosol]. HMR_5061, encoded by SLC36A1.
- tyrosine [lysosome] => tyrosine [cytosol]. HMR_5062, encoded by SLC36A1. PMID 12930836, 16288981, 911815, 10049700, 10574970, 11389679, 11557028, 11564694, 12824232, 14574404.
- valine [lysosome] => valine [cytosol]. HMR_5063, encoded by SLC36A1.
- alanine [lysosome] => alanine [cytosol]. HMR_5064, encoded by SLC36A1. PMID 4684694, 911815.
- isoleucine [lysosome] => isoleucine [cytosol]. HMR_5065, encoded by SLC36A1. PMID 11004451, 11078698, 11311135, 11742806, 16785209, 911815.
- threonine [lysosome] => threonine [cytosol]. HMR_5066, encoded by SLC36A1. PMID 911815.
- glutamate [lysosome] => glutamate [cytosol]. HMR_5067, encoded by SLC36A1.
- antichymotrypsin [extracellular] => antichymotrypsin [lysosome]. HMR_5199, no gene assigned.
- haptoglobin [extracellular] => haptoglobin [lysosome]. HMR_5214, no gene assigned.
- H+ [cytosol] + N-acetylneuraminate [cytosol] <=> H+ [lysosome] + N-acetylneuraminate [lysosome]. HMR_7196, encoded by SLC17A5.
- heparan sulfate proteoglycan [extracellular] => heparan sulfate proteoglycan [lysosome]. HMR_7224, no gene assigned.
- keratan sulfate I [extracellular] => keratan sulfate I [lysosome]. HMR_7374, no gene assigned.
- keratan sulfate II (core 2-linked) [extracellular] => keratan sulfate II (core 2-linked) [lysosome]. HMR_7454, no gene assigned.
- keratan sulfate II (core 4-linked) [extracellular] => keratan sulfate II (core 4-linked) [lysosome]. HMR_7483, no gene assigned.
- chondroitin sulfate B - dermatan sulfate (IdoA2S-GalNAc4S) proteoglycan [extracellular] => chondroitin sulfate B - dermatan sulfate (IdoA2S-GalNAc4S) proteoglycan [lysosome]. HMR_7512, no gene assigned.
- chondroitin sulfate C (GalNAc6S-GlcA) proteoglycan [extracellular] => chondroitin sulfate C (GalNAc6S-GlcA) proteoglycan [lysosome]. HMR_7524, no gene assigned.
- chondroitin sulfate D (GlcNAc6S-GlcA2S) proteoglycan [extracellular] => chondroitin sulfate D (GlcNAc6S-GlcA2S) proteoglycan [lysosome]. HMR_7540, no gene assigned.
- chondroitin sulfate E (GalNAc4,6diS-GlcA) proteoglycan [extracellular] => chondroitin sulfate E (GalNAc4,6diS-GlcA) proteoglycan [lysosome]. HMR_7556, no gene assigned.
- hyaluronate [extracellular] => hyaluronate [lysosome]. HMR_7570, no gene assigned.
- PA6 [extracellular] => PA6 [lysosome]. HMR_7581, no gene assigned.
- n2m2nmasn [extracellular] => n2m2nmasn [lysosome]. HMR_7584, no gene assigned.
- AMP [cytosol] <=> AMP [lysosome]. HMR 7711, no gene assigned.
- uridine [cytosol] <=> uridine [lysosome]. HMR_7718, encoded by SLC29A3.
- CMP [cytosol] <=> CMP [lysosome]. HMR 7720, no gene assigned.
- cytidine [cytosol] <=> cytidine [lysosome]. HMR_7722, encoded by SLC29A3.
- dTMP [cytosol] <=> dTMP [lysosome]. HMR 7724, no gene assigned.
- thymidine [cytosol] <=> thymidine [lysosome]. HMR_7726, encoded by SLC29A3.
- CoA [cytosol] <=> CoA [lysosome]. HMR_7730, no gene assigned.
- H2O2 [cytosol] <=> H2O2 [lysosome]. HMR_7762, no gene assigned.
- ATP [cytosol] + 4 H+ [cytosol] + H2O [cytosol] => ADP [cytosol] + 4 H+ [lysosome] + Pi [cytosol]. HMR_7799, encoded by ATP6V0A1 or ATP6V1H or ATP6AP1 or TCIRG1 or ATP6V0B or ATP6V0D1 or ATP6V0A2 or ATP6V0C.
- 10-formyl-THF-glu(7) [cytosol] => 10-formyl-THF-glu(7) [lysosome]. HMR_7924, no gene assigned.
- heptaglutamyl-folate(DHF) [cytosol] => heptaglutamyl-folate(DHF) [lysosome]. HMR_8125, no gene assigned.
- heptaglutamyl-folate(THF) [cytosol] => heptaglutamyl-folate(THF) [lysosome]. HMR_8127, no gene assigned.
- alpha-GalNAc-globoside [cytosol] <=> alpha-GalNAc-globoside [lysosome]. HMR_8200, no gene assigned.
- globoside [cytosol] <=> globoside [lysosome]. HMR_8203, no gene assigned.
- sulfatide galactocerebroside [cytosol] <=> sulfatide galactocerebroside [lysosome]. HMR_8208, no gene assigned.
- digalactosylceramide [cytosol] <=> digalactosylceramide [lysosome]. HMR_8216, no gene assigned.
- maltotriose [cytosol] <=> maltotriose [lysosome]. HMR 8590, no gene assigned.
- methanol [cytosol] <=> methanol [lysosome]. HMR_8753, no gene assigned.
- UDP [cytosol] <=> UDP [lysosome]. HMR_8858, no gene assigned.
- glucuronate [cytosol] + H+ [cytosol] <=> glucuronate [lysosome] + H+ [lysosome]. HMR_8887, encoded by SLC17A5.
- H+ [cytosol] + L-iduronic acid [cytosol] <=> H+ [lysosome] + L-iduronic acid [lysosome]. HMR_8908, encoded by SLC17A5.
- CDP-diacylglycerol-LD-PI pool [lysosome] => CDP-diacylglycerol-LD-PI pool [endoplasmic reticulum]. HMR_0612, no gene assigned.
- PC-LD pool [lysosome] => PC-LD pool [endoplasmic reticulum]. HMR_5251, no gene assigned.
- PC-LD pool [cytosol] <=> PC-LD pool [endoplasmic reticulum]. HMR_0461, encoded by PCTP.
- PE-LD pool [lysosome] => PE-LD pool [endoplasmic reticulum]. HMR_5252, no gene assigned.
- [protein]-L-asparagine [lysosome] <=> [protein]-L-asparagine [endoplasmic reticulum]. HMR_7284, no gene assigned.
- ceramide pool [cytosol] => ceramide pool [Golgi apparatus]. HMR_0731, encoded by CERT1.
- PC-LD pool [cytosol] <=> PC-LD pool [Golgi apparatus]. HMR_0734, no gene assigned.
- UDP-galactose [cytosol] + UMP [Golgi apparatus] <=> UDP-galactose [Golgi apparatus] + UMP [cytosol]. HMR_0918, encoded by SLC35A3 or SLC35D2 or SLC35B4 or SLC35D2-HSD17B3.
- UMP [cytosol] <=> UMP [lysosome]. HMR 7715, no gene assigned.
- UDP-xylose [cytosol] + UMP [Golgi apparatus] <=> UDP-xylose [Golgi apparatus] + UMP [cytosol]. HMR_4125, encoded by SLC35B4.
- UDP-glucuronate [cytosol] + UMP [Golgi apparatus] <=> UDP-glucuronate [Golgi apparatus] + UMP [cytosol]. HMR_7204, no gene assigned.
- UDP-N-acetyl-D-galactosamine [cytosol] + UMP [Golgi apparatus] <=> UDP-N-acetyl-D-galactosamine [Golgi apparatus] + UMP [cytosol]. HMR_7433, encoded by SLC35A2.
- UDP-N-acetylglucosamine [cytosol] + UMP [Golgi apparatus] <=> UDP-N-acetylglucosamine [Golgi apparatus] + UMP [cytosol]. HMR_7434, encoded by SLC35D2 or SLC35D2-HSD17B3.
- UDP-glucuronate [cytosol] + UMP [endoplasmic reticulum] <=> UDP-glucuronate [endoplasmic reticulum] + UMP [cytosol]. HMR_4880, encoded by SLC35D1. PMID 9759482.
- H2O [cytosol] <=> H2O [Golgi apparatus]. HMR_4892, no gene assigned.
- Xyl-L-Ser-[protein] [endoplasmic reticulum] => Xyl-L-Ser-[protein] [Golgi apparatus]. HMR_7201, no gene assigned.
- glucose [cytosol] <=> glucose [Golgi apparatus]. HMR_7675, encoded by SLC2A1.
- CMP [Golgi apparatus] + CMP-N-acetylneuraminate [cytosol] <=> CMP [cytosol] + CMP-N-acetylneuraminate [Golgi apparatus]. HMR_7693, encoded by SLC35A1.
- GDP-L-fucose [cytosol] + GMP [Golgi apparatus] <=> GDP-L-fucose [Golgi apparatus] + GMP [cytosol]. HMR_7733, encoded by SLC35C1.
- GMP [cytosol] <=> GMP [lysosome]. HMR 7727, no gene assigned.
- PAPS [cytosol] <=> PAPS [Golgi apparatus]. HMR_7740, encoded by SLC35B2.
- GDP [cytosol] + H+ [cytosol] <=> GDP [Golgi apparatus] + H+ [Golgi apparatus]. HMR_7743, encoded by KPNA6 or XPO7 or XPO6.
- cGMP [cytosol] <=> cGMP [Golgi apparatus]. HMR 8084, no gene assigned.
- cAMP [cytosol] <=> cAMP [Golgi apparatus]. HMR 8086, no gene assigned.
- glucosylceramide pool [cytosol] <=> glucosylceramide pool [Golgi apparatus]. HMR_8146, encoded by CERT1.
- N-acetylgalactosamine [cytosol] <=> N-acetylgalactosamine [Golgi apparatus]. HMR_8193, no gene assigned.
- alpha-GalNAc-globoside [cytosol] <=> alpha-GalNAc-globoside [Golgi apparatus]. HMR_8199, no gene assigned.
- sulfatide galactocerebroside [cytosol] <=> sulfatide galactocerebroside [Golgi apparatus]. HMR_8207, no gene assigned.
- PAP [Golgi apparatus] => PAP [cytosol]. HMR_8793, no gene assigned.
- Pi [Golgi apparatus] => Pi [cytosol]. HMR_8834, no gene assigned.
- [protein]-L-serine [Golgi apparatus] <=> [protein]-L-serine [lysosome]. HMR 7432, no gene assigned.
- [protein]-L-serine [lysosome] <=> [protein]-L-serine [endoplasmic reticulum]. HMR 7198, no gene assigned.
- (alpha-D-mannosyl)8-beta-D-mannosyl-diacetylchitobiosyl-L-asparagine (protein) [endoplasmic reticulum] => (alpha-D-mannosyl)8-beta-D-mannosyl-diacetylchitobiosyl-L-asparagine (protein) [Golgi apparatus]. HMR_7307, no gene assigned.
- 5beta-cholestan-3alpha,7alpha,12alpha-triol [cytosol] <=> 5beta-cholestan-3alpha,7alpha,12alpha-triol [endoplasmic reticulum]. HMR_1809, no gene assigned.
- TAG-LD pool [cytosol] <=> TAG-LD pool [endoplasmic reticulum]. HMR_0664, encoded by DAGLA or DAGLB. PMID 10856719.
- ceramide pool [cytosol] <=> ceramide pool [endoplasmic reticulum]. HMR_0730, encoded by VAPA or CERT1 or VAPB or CSNK1G2. PMID 10856719.
- glucosylceramide pool [cytosol] => glucosylceramide pool [endoplasmic reticulum]. HMR_0768, encoded by CERT1. PMID 10856719.
- thromboxane B2 [cytosol] <=> thromboxane B2 [endoplasmic reticulum]. HMR 1316, no gene assigned.
- 2 H+ [cytosol] + prostaglandin G1 [cytosol] <=> H2O [endoplasmic reticulum] + prostaglandin H1 [cytosol]. Prostaglandin-Endoperoxide Synthase (EC 1.14.99.1), encoded by PTGS1.
- 7alpha-hydroxycholest-4-en-3-one [cytosol] <=> 7alpha-hydroxycholest-4-en-3-one [endoplasmic reticulum]. HMR_1672, no gene assigned. PMID 12543708.
- cortisol [cytosol] <=> cortisol [endoplasmic reticulum]. HMR_1998, no gene assigned.
- glucose-6-phosphate [cytosol] <=> glucose-6-phosphate [endoplasmic reticulum]. HMR_4856, encoded by GPI or SLC37A4. PMID 11879177, 12062448.
- UDP-glucose [cytosol] <=> UDP-glucose [endoplasmic reticulum]. HMR_4878, no gene assigned. PMID 7050120.
- UDP-N-acetylglucosamine [cytosol] + UMP [endoplasmic reticulum] => UDP-N-acetylglucosamine [endoplasmic reticulum] + UMP [cytosol]. HMR_4881, encoded by SLC35D2 or SLC35D2-HSD17B3. PMID 12759756, 17466261, 9759482.
- O2 [cytosol] <=> O2 [endoplasmic reticulum]. HMR_4894, no gene assigned.
- ADP [endoplasmic reticulum] + ATP [cytosol] => ADP [cytosol] + ATP [endoplasmic reticulum]. HMR_4906, encoded by NME1-NME2 or NME3 or NME4 or NME7 or AK9 or NME6 or NME1 or NME2. PMID 1459, 18406340, 8132483, 14598172.
- glucose [cytosol] <=> glucose [endoplasmic reticulum]. HMR_5027, encoded by SLC2A1. PMID 11780753, 11780754, 11882499, 16314530, 16669350, 9770484.
- UDP-galactose [cytosol] + UMP [endoplasmic reticulum] => UDP-galactose [endoplasmic reticulum] + UMP [cytosol]. HMR 6385, encoded by SLC35A2. PMID 12759756.
- glucose-6-phosphate [cytosol] + Pi [endoplasmic reticulum] => glucose-6-phosphate [endoplasmic reticulum] + Pi [cytosol]. HMR_6386, encoded by SLC37A4. PMID 12811562.
- retinol [cytosol] <=> retinol [endoplasmic reticulum]. HMR 6629, no gene assigned.
- dolichol [cytosol] <=> dolichol [endoplasmic reticulum]. HMR_7262, no gene assigned.
- dolichyl-phosphate-D-mannose [cytosol] => dolichyl-phosphate-D-mannose [endoplasmic reticulum]. HMR_7272, no gene assigned.
- G00006 [cytosol] => G00006 [endoplasmic reticulum]. HMR_7273, no gene assigned.
- FADH2 [cytosol] => FADH2 [endoplasmic reticulum]. HMR_7789, no gene assigned.
- estrone-glucuronide [cytosol] <=> estrone-glucuronide [endoplasmic reticulum]. HMR_7963, no gene assigned.
- androsterone-glucuronide [cytosol] <=> androsterone-glucuronide [endoplasmic reticulum]. HMR_7966, no gene assigned.
- etiocholan-3alpha-ol-17-one 3-glucuronide [cytosol] <=> etiocholan-3alpha-ol-17-one 3-glucuronide [endoplasmic reticulum]. HMR_7981, no gene assigned.
- 16-glucuronide-estriol [cytosol] <=> 16-glucuronide-estriol [endoplasmic reticulum]. HMR_7985, no gene assigned.
- 5alpha-dihydrotestosterone-glucuronide [cytosol] <=> 5alpha-dihydrotestosterone-glucuronide [endoplasmic reticulum]. HMR_7989, no gene assigned.
- sphingosine-1-phosphate [cytosol] <=> sphingosine-1-phosphate [endoplasmic reticulum]. HMR_8234, no gene assigned.
- sphinganine-1-phosphate [cytosol] <=> sphinganine-1-phosphate [endoplasmic reticulum]. HMR_8239, no gene assigned.
- D-glucurono-6,3-lactone [cytosol] <=> D-glucurono-6,3-lactone [endoplasmic reticulum]. HMR_8350, no gene assigned.
- testosterone glucuronide [cytosol] <=> testosterone glucuronide [endoplasmic reticulum]. HMR_8851, no gene assigned.
- etiocholanolone [cytosol] <=> etiocholanolone [endoplasmic reticulum]. HMR 9177, no gene assigned.
- glycophosphatidylinositol-(GPI)-anchored-protein-precursor [endoplasmic reticulum] <=> glycophosphatidylinositol-(GPI)-anchored-protein-precursor [cytosol]. HMR_9732, no gene assigned.
- glycophosphatidylinositol-(GPI)-anchored-protein-precursor [cytosol] <=> glycophosphatidylinositol-(GPI)-anchored-protein-precursor [extracellular]. HMR_9731, no gene assigned.
- 5alpha-dihydrotestosterone-glucuronide [cytosol] + ATP [cytosol] + H2O [cytosol] => 5alpha-dihydrotestosterone-glucuronide [extracellular] + ADP [cytosol] + H+ [cytosol] + Pi [cytosol]. Glucuronidated Compound Transport, encoded by ABCC1.
- 5-hydroxy-L-tryptophan [cytosol] + ATP [cytosol] + H2O [cytosol] => 5-hydroxy-L-tryptophan [extracellular] + ADP [cytosol] + H+ [cytosol] + Pi [cytosol]. 5-Hydroxy-L-Tryptophan Secretion via Secretory Vesicle (ATP Driven) (EC 1.13.11.52), encoded by SLC18A2. PMID 12827358, 15383652.
- acetyl-CoA [cytosol] <=> acetyl-CoA [endoplasmic reticulum]. Acetyl Coenzyme A Transport, encoded by SLC33A1.
- adrenaline [cytosol] + ATP [cytosol] + H2O [cytosol] => ADP [cytosol] + adrenaline [extracellular] + H+ [cytosol] + Pi [cytosol]. Adrenaline Secretion via Secretory Vesicle (ATP Driven), encoded by SLC18A2. PMID 12827358, 15383652.
- ATP [cytosol] + etiocholan-3alpha-ol-17-one 3-glucuronide [cytosol] + H2O [cytosol] => ADP [cytosol] + etiocholan-3alpha-ol-17-one 3-glucuronide [extracellular] + H+ [cytosol] + Pi [cytosol]. Glucuronidated Compound Transport (EC 2.6.1.44), encoded by ABCC1.
- androsterone-glucuronide [cytosol] + ATP [cytosol] + H2O [cytosol] => ADP [cytosol] + androsterone-glucuronide [extracellular] + H+ [cytosol] + Pi [cytosol]. Glucuronidated Compound Transport (EC 3.2.1.1), encoded by ABCC1.
- ATP [cytosol] + H2O [cytosol] => ADP [cytosol] + H+ [lysosome] + Pi [cytosol]. V-Type ATPase, H+ Transporting, Lysosomal (EC 3.6.3.14), encoded by ((ATP6V0A1 and ATP6V0E1 and ATP6V0B and ATP6V0D1 and ATP6V0C) or (TCIRG1 and ATP6V0E1 and ATP6V0B and ATP6V0D1 and ATP6V0C) or (ATP6V0E1 and ATP6V0B and ATP6V0D1 and ATP6V0A2 and ATP6V0C)) and ((ATP6V1H and ATP6V1D and ATP6V1A and ATP6V1F and ATP6V1E1 and ATP6V1G1 and ATP6V1B2 and ATP6V1C1) or (ATP6V1H and ATP6V1D and ATP6V1A and ATP6V1F and ATP6V1B2 and ATP6V1C1 and ATP6V1G2 and ATP6V1E2) or (ATP6V1H and ATP6V1D and ATP6V1A and ATP6V1F and ATP6V1E1 and ATP6V1B2 and ATP6V1C1 and ATP6V1G2) or (ATP6V1H and ATP6V1D and ATP6V1A and ATP6V1F and ATP6V1G1 and ATP6V1B2 and ATP6V1C1 and ATP6V1E2)). PMID 10224039, 12628346.
- ATP [cytosol] + biotin [extracellular] + H2O [cytosol] + Na+ [extracellular] => ADP [cytosol] + biotin [cytosol] + H+ [cytosol] + Na+ [cytosol] + Pi [cytosol]. Biotin Transport via Sodium Symport, encoded by SLC5A6. PMID 10329687, 10334869, 12646417, 15561972, 9516450.
- 4,8-dimethylnonanoylcarnitine [peroxisome] <=> 4,8-dimethylnonanoylcarnitine [mitochondria]. Carnitine Transport Peroxisome to Mitochondria, no gene assigned. PMID 12814641, 15464416.
- glycochenodeoxycholate [extracellular] <=> glycochenodeoxycholate [cytosol]. Bile Acid Intracellular Transport (EC 1.14.19.1), no gene assigned.
- 16-glucuronide-estriol [cytosol] + ATP [cytosol] + H2O [cytosol] => 16-glucuronide-estriol [extracellular] + ADP [cytosol] + H+ [cytosol] + Pi [cytosol]. Glucuronidated Compound Transport (EC 2.7.7.14), encoded by ABCC1.
- ATP [cytosol] + estrone-glucuronide [cytosol] + H2O [cytosol] => ADP [cytosol] + estrone-glucuronide [extracellular] + H+ [cytosol] + Pi [cytosol]. ABC Transporter, encoded by ABCC3. PMID 11850532, 9738950, 9813153.
- ATP [cytosol] + H2O [cytosol] + histamine [cytosol] => ADP [cytosol] + H+ [cytosol] + histamine [extracellular] + Pi [cytosol]. Histamine Secretion via Secretory Vesicle (ATP Driven) (EC 2.7.1.1), encoded by SLC18A2. PMID 12827358, 15383652.
- ATP [cytosol] + H2O [cytosol] + lipoic acid [extracellular] + Na+ [extracellular] => ADP [cytosol] + H+ [cytosol] + lipoic acid [cytosol] + Na+ [cytosol] + Pi [cytosol]. Transport of Lipoate  via Sodium Symport, encoded by SLC5A6. PMID 10329687, 10334869, 12646417, 15561972, 9516450.
- ATP [cytosol] + H2O [cytosol] + K+ [extracellular] + Na+ [cytosol] => ADP [cytosol] + H+ [cytosol] + K+ [cytosol] + Na+ [extracellular] + Pi [cytosol]. Na+/K+ Exchanging ATPase (EC 3.6.3.9), encoded by (ATP1A3 and ATP1B1) or (ATP1B1 and ATP1A1) or (ATP1A2 and ATP1B1) or (ATP1B3 and ATP1A1). PMID 10456317, 8833915, 9159180.
- Na+ [cytosol] + NH4+ [extracellular] <=> Na+ [extracellular] + NH4+ [cytosol]. Sodium/Ammonium Proton Antiporter, encoded by SLC9A1. PMID 10444453, 12845533, 2536298, 2581505, 7631746, 8199403, 8595899.
- ATP [cytosol] + H2O [cytosol] + PC-LD pool [cytosol] => ADP [cytosol] + H+ [cytosol] + PC-LD pool [extracellular] + Pi [cytosol]. Phosphatidylcholine Transporter, encoded by ABCA1. PMID 11826283, 7912658.
- Phytanate [extracellular] <=> Phytanate [cytosol]. Fatty Acid Transport via Diffusion (EC 1.14.99.1), no gene assigned.
- Pi [endoplasmic reticulum] <=> Pi [cytosol]. Phosphate Transport, Endoplasmic Reticulum, encoded by SLC37A4. PMID 11879177.
- ATP [cytosol] + H2O [cytosol] + Na+ [extracellular] + pantothenate [extracellular] => ADP [cytosol] + H+ [cytosol] + Na+ [cytosol] + pantothenate [cytosol] + Pi [cytosol]. Pantothenate Sodium Symporter Ii, encoded by SLC5A6. PMID 10329687, 10334869, 12646417, 15561972, 9516450.
- 2(S)-pristanal [peroxisome] <=> 2(S)-pristanal [cytosol]. Transport of Pristanal, Peroxisomal, no gene assigned.
- ATP [cytosol] + H2O [cytosol] + PS-LD pool [cytosol] => ADP [cytosol] + H+ [cytosol] + Pi [cytosol] + PS-LD pool [mitochondria]. Phosphatidylserine Flippase, encoded by ATP8A1. PMID 10198212, 10856717, 11353404.
- R Total 2 Position [extracellular] <=> R Total 2 Position [cytosol]. Rtotal2 Transport (EC 1.7.14.1), no gene assigned. PMID 14598172.
- Protein-Linked Serine Or Threonine Residue (O-Glycosylation Site) [Golgi apparatus] <=> Protein-Linked Serine Or Threonine Residue (O-Glycosylation Site) [lysosome]. Ser/Thr Transport (from Golgi to Lysosome), no gene assigned. PMID 10811962, 11161786.
- 2 H2O [mitochondria] + thiamin-PP [cytosol] => 2 H2O [cytosol] + thiamin-PP [mitochondria]. Thiamine Diphosphate Transport in via Anion Antiport, Mitochondria, no gene assigned. PMID 12014993.
- 3 H2O [extracellular] + thiamin-PPP [cytosol] => 3 H2O [cytosol] + thiamin-PPP [extracellular]. Thiamine Triphosphate Transport in via Anion Antiport, encoded by SLC19A1. PMID 10542220, 14770311.
- ATP [cytosol] + H2O [cytosol] + testosterone glucuronide [cytosol] => ADP [cytosol] + H+ [cytosol] + Pi [cytosol] + testosterone glucuronide [extracellular]. Glucuronidated Compound Transport (EC 1.8.1.9), encoded by ABCC1.
- cholest-5-ene-3beta,7alpha,24(S)-triol [cytosol] <=> cholest-5-ene-3beta,7alpha,24(S)-triol [extracellular]. 24 Trihydroxy Cholesterol Transport (EC 6.2.1.7), no gene assigned.
- ATP [cytosol] + glutathionyl-leukotriene C4 [cytosol] + H2O [cytosol] => ADP [cytosol] + glutathionyl-leukotriene C4 [extracellular] + H+ [cytosol] + Pi [cytosol]. ATP-Binding Cassette (ABC) Tcdb:3.A.1.208.15 (EC 2.3.1.86), encoded by ABCC5. PMID 16858612.
- ATP [cytosol] + H2O [cytosol] + S-glutathionyl-2-4-dinitrobenzene [cytosol] => ADP [cytosol] + H+ [cytosol] + Pi [cytosol] + S-glutathionyl-2-4-dinitrobenzene [extracellular]. ATP-Binding Cassette (ABC) Tcdb:3.A.1.208.15 (EC 2.3.1.86), encoded by ABCC5. PMID 16858612.
- ATP [cytosol] + H2O [cytosol] + S-glutathionyl-ethacrynic acid [cytosol] => ADP [cytosol] + H+ [cytosol] + Pi [cytosol] + S-glutathionyl-ethacrynic acid [extracellular]. ATP-Binding Cassette (ABC) Tcdb:3.A.1.208.15 (EC 2.3.1.86), encoded by ABCC5. PMID 16858612.
- ATP [cytosol] + H2O [cytosol] + urate [cytosol] => ADP [cytosol] + H+ [cytosol] + Pi [cytosol] + urate [extracellular]. ATP-Binding Cassette (ABC) Tcdb:3.A.1.208.7 (EC 2.3.1.86), encoded by ABCC4. PMID 16586096.
- ATP [cytosol] + H2O [cytosol] + propanoyl-CoA [cytosol] => ADP [cytosol] + H+ [cytosol] + Pi [cytosol] + propanoyl-CoA [peroxisome]. ATP-Binding Cassette (ABC) Tcdb:3.A.1.203.3, encoded by ABCD1. PMID 18619829.
- ATP [cytosol] + choloyl-CoA [cytosol] + H2O [cytosol] => ADP [cytosol] + choloyl-CoA [peroxisome] + H+ [cytosol] + Pi [cytosol]. ATP-Binding Cassette (ABC) Tcdb:3.A.1.203.3, encoded by ABCD1. PMID 18619829.
- 3alpha,7alpha,12alpha-trihydroxy-5beta-cholestanate [cytosol] + ATP [cytosol] + H2O [cytosol] => 3alpha,7alpha,12alpha-trihydroxy-5beta-cholestanate [peroxisome] + ADP [cytosol] + H+ [cytosol] + Pi [cytosol]. ATP-Binding Cassette (ABC) Tcdb:3.A.1.203.1, encoded by ABCD3. PMID 17173541.
- 3alpha,7alpha-dihydroxy-5beta-cholestanate [cytosol] + ATP [cytosol] + H2O [cytosol] => 3alpha,7alpha-dihydroxy-5beta-cholestanate [peroxisome] + ADP [cytosol] + H+ [cytosol] + Pi [cytosol]. ATP-Binding Cassette (ABC) Tcdb:3.A.1.203.1, encoded by ABCD3. PMID 17173541.
- 1.5 Na+ [extracellular] + Pi [extracellular] <=> 1.5 Na+ [cytosol] + Pi [cytosol]. Phosphate Transport In/Out via Na+ Symporter, encoded by SLC20A1 or SLC20A2. PMID 12759754.
- O-acetylcarnitine [peroxisome] <=> O-acetylcarnitine [cytosol]. Transport of Acetylcarnitine from Peroxisomes to Cytosol, encoded by SLC25A20.
- O-acetylcarnitine [cytosol] <=> O-acetylcarnitine [mitochondria]. O-Acetylcarnintine Transport into Mitochondria via Diffusion (EC 3.1.3.2), encoded by SLC25A20. PMID 14598172, 977593.
- Na+ [cytosol] + O-acetylcarnitine [cytosol] <=> Na+ [extracellular] + O-acetylcarnitine [extracellular]. Transport of O-Acetylcarnitine, encoded by SLC22A5.
- 4,8-dimethylnonanoylcarnitine [peroxisome] <=> 4,8-dimethylnonanoylcarnitine [cytosol]. Transport of Dimethylnonanoylcarnitine from Peroxisomes to Cytosol, encoded by SLC25A20.
- ATP [cytosol] + H2O [cytosol] + Pristanoyl Coenzyme A [cytosol] => ADP [cytosol] + H+ [cytosol] + Pi [cytosol] + Pristanoyl Coenzyme A [peroxisome]. Transport of Pristanoylcoa from Cytosol to Peroxisomes., encoded by ABCD3. PMID 11356164.
- ATP [cytosol] + H2O [cytosol] + phytanoyl-CoA [cytosol] => ADP [cytosol] + H+ [cytosol] + phytanoyl-CoA [peroxisome] + Pi [cytosol]. Transport of Phytanoylcoa from Cytosol to Peroxisomes., encoded by ABCD3. PMID 11356164.
- ATP [cytosol] + H2O [cytosol] + stearoyl-CoA [cytosol] => ADP [cytosol] + H+ [cytosol] + Pi [cytosol] + stearoyl-CoA [peroxisome]. Transport of Stearoyl Coenzyme A from Cytosol to Peroxisomes, encoded by ABCD1.
- (6Z,9Z,12Z,15Z)-octadecatetraenoyl-CoA [cytosol] + ATP [cytosol] + H2O [cytosol] => ADP [cytosol] + H+ [cytosol] + Pi [cytosol] + (6Z,9Z,12Z,15Z)-octadecatetraenoyl-CoA [peroxisome]. Transport of Stearidonylcoa into Peroxisomes., encoded by ABCD1.
- ascorbate [extracellular] + ATP [cytosol] + H2O [cytosol] + 2 Na+ [extracellular] => ADP [cytosol] + ascorbate [cytosol] + H+ [cytosol] + 2 Na+ [cytosol] + Pi [cytosol]. Transport of L-Ascorbate by Svct1 Or Svct2 Transporter, encoded by SLC23A2. PMID 18094143, 11396616, 17222174.
- beta-alanine [extracellular] + H+ [extracellular] => beta-alanine [cytosol] + H+ [cytosol]. Transport of Beta Alanine by Pat1 in Renal And Intestinal Cells, encoded by SLC36A1. PMID 17123464, 18400692, 15345686, 18195088.
- H+ [lysosome] + histidine [lysosome] => H+ [cytosol] + histidine [cytosol]. Transport of L-Histidine by Hpt3 Or Hpt4 Peptide Transporters, encoded by SLC15A3 or SLC15A4. PMID 16289537, 12905028, 17681807.
- H+ [extracellular] + taurine [extracellular] => H+ [cytosol] + taurine [cytosol]. Transport of Taurine by Pat1, encoded by SLC36A1. PMID 19074966, 18195088, 18400692, 15345686, 17123464.
- alpha-tocopherol [cytosol] + ATP [cytosol] + H2O [cytosol] => ADP [cytosol] + alpha-tocopherol [extracellular] + H+ [cytosol] + Pi [cytosol]. Efflux of Alpha-Tocopherol into the Lyphatics in Chylomicrons, encoded by ABCA1. PMID 15213020, 17320165.
- ATP [cytosol] + biotin [extracellular] + H2O [cytosol] + 2 Na+ [extracellular] => ADP [cytosol] + biotin [cytosol] + H+ [cytosol] + 2 Na+ [cytosol] + Pi [cytosol]. Biotin Transport via Sodium Symport, encoded by SLC5A6.
- ubiquinone [extracellular] <=> ubiquinone [cytosol]. Transport of Q10, no gene assigned.
- H2O + FMN => Pi + riboflavin in the extracellular. Acid Phosphatase (FMN), Extracellular, encoded by ACP1.
- riboflavin [cytosol] <=> riboflavin [extracellular]. HMR_6505, no gene assigned.
- farnesyl-PP [cytosol] <=> farnesyl-PP [endoplasmic reticulum]. Transport of Farnesyl Diphosphate into the Endoplasmic Reticulum, no gene assigned.
- ATP [cytosol] + H2O [cytosol] + 2 Na+ [extracellular] + pantothenate [extracellular] => ADP [cytosol] + H+ [cytosol] + 2 Na+ [cytosol] + pantothenate [cytosol] + Pi [cytosol]. Pantothenate Sodium Symporter Ii, encoded by SLC5A6.
- ATP [cytosol] + CoA [cytosol] + R Total 2 Position [extracellular] => AMP [cytosol] + PPi [cytosol] + R Total 2 Coenzyme A [cytosol]. Uptake of Rtotal2, encoded by SLC27A4. PMID 10518211, 20086080, 12856180.
- ATP [cytosol] + CoA [cytosol] + R Total 3 Position [extracellular] => AMP [cytosol] + PPi [cytosol] + R Total 3 Coenzyme A [cytosol]. Uptake of Rtotal3, encoded by SLC27A4. PMID 10518211, 20086080, 12856180.
- ATP [cytosol] + CoA [cytosol] + R Total [extracellular] => AMP [cytosol] + PPi [cytosol] + R Total Coenzyme A [cytosol]. Uptake of Rtotal, encoded by SLC27A4. PMID 10518211, 20086080, 12856180.
- SAH [extracellular] <=> SAH [cytosol]. Transport of S-Adenosyl-L-Homocysteine, no gene assigned.
- carnosine [extracellular] <=> carnosine [cytosol]. Transport of Carnosine, no gene assigned.
- ATP [cytosol] + H2O [cytosol] + PG-CL pool [cytosol] => ADP [cytosol] + H+ [cytosol] + Pi [cytosol] + PG-CL pool [extracellular]. Phosphatidylglycerol Transport by ABCa3, encoded by ABCA3.
- ATP [cytosol] + H2O [cytosol] + heme [cytosol] => ADP [cytosol] + H+ [cytosol] + heme [extracellular] + Pi [cytosol]. Heme Transport by ABCg2, encoded by ABCG2.
- ATP [cytosol] + H2O [cytosol] + PS-LD pool [cytosol] => ADP [cytosol] + H+ [cytosol] + Pi [cytosol] + PS-LD pool [extracellular]. Phosphatidylserine Transport by ABCa1, encoded by ABCA1.
- ATP [cytosol] + cAMP [cytosol] + H2O [cytosol] => ADP [cytosol] + cAMP [extracellular] + H+ [cytosol] + Pi [cytosol]. CAMP Transport (ATP-Dependent), encoded by ABCC5 or ABCC4. PMID 11447229, 12637526, 12835412, 14507663, 15631998.
- ATP [cytosol] + cGMP [cytosol] + H2O [cytosol] => ADP [cytosol] + cGMP [extracellular] + H+ [cytosol] + Pi [cytosol]. CGMP Transport (ATP-Dependent), encoded by ABCC5 or ABCC4. PMID 11447229, 12637526, 12835412, 14507663, 15631998.
- ATP [cytosol] + H2O [cytosol] + riboflavin [cytosol] => ADP [cytosol] + H+ [cytosol] + Pi [cytosol] + riboflavin [extracellular]. Secretion of Riboflavin, encoded by SLC52A2. PMID 21854757, 20463145.
- Na+ [cytosol] + O-propanoylcarnitine [cytosol] => Na+ [extracellular] + O-propanoylcarnitine [extracellular]. Transport of O-Propanoylcarnitine, encoded by SLC22A5.
- (6Z,9Z)-octadecadienoylcarnitine [cytosol] + Na+ [cytosol] => Na+ [extracellular] + (6Z,9Z)-octadecadienoylcarnitine [extracellular]. Transport of 6Z,9Z-Octadecadienoylcarnitine, encoded by SLC22A5.
- Na+ [cytosol] + octadecenoylcarnitine(5) [cytosol] => Na+ [extracellular] + octadecenoylcarnitine(5) [extracellular]. Transport of L-Oleoylcarnitine, encoded by SLC22A5.
- Na+ [cytosol] + stearoylcarnitine [cytosol] => Na+ [extracellular] + stearoylcarnitine [extracellular]. Transport of O-Octadecanoyl-R-Carnitine, encoded by SLC22A5.
- L-palmitoylcarnitine [cytosol] + Na+ [cytosol] => Na+ [extracellular] + L-palmitoylcarnitine [extracellular]. Transport of L-Palmitoylcarnitine, encoded by SLC22A5.
- Na+ [cytosol] + palmitoleoyl-carnitine [cytosol] => Na+ [extracellular] + palmitoleoyl-carnitine [extracellular]. Transport of Palmitoleoyl-Carnitine, encoded by SLC22A5.
- hippurate [cytosol] <=> hippurate [extracellular]. Transport of Hippurate (Benzoylglycine), Extracellular, no gene assigned.
- 5(S)-HPETE [cytosol] <=> 5(S)-HPETE [extracellular]. Transport of 5(S)-HPETE, Diffusion (EC 3.1.1.4), no gene assigned.
- Na+ [cytosol] + N-acetylmethionine [cytosol] <=> Na+ [extracellular] + N-acetylmethionine [extracellular]. Transport of N-Acetylmethionine, Extracellular (EC 3.1.4.2), encoded by SLC13A3. PMID 15337171, 21554324.
- 3alpha,12alpha-dihydroxy-5beta-cholanate [cytosol] + ATP [cytosol] + H2O [cytosol] => ADP [cytosol] + H+ [cytosol] + Pi [cytosol] + 3alpha,12alpha-dihydroxy-5beta-cholanate [extracellular]. Transport of Deoxycholate, encoded by ABCC3.
- 13(S)-HPODE [cytosol] <=> 13(S)-HPODE [extracellular]. Transport of 13(S)-HPODE, Diffusion, no gene assigned.
- ATP [cytosol] + H2O [cytosol] + taurodeoxycholate [cytosol] => ADP [cytosol] + H+ [cytosol] + Pi [cytosol] + taurodeoxycholate [extracellular]. Transport of Taurodeoxycholate, encoded by ABCC3.
- ATP [cytosol] + H2O [cytosol] + 5beta-cholestane-3alpha,7alpha,12alpha,24s,25-pentol [cytosol] => ADP [cytosol] + H+ [cytosol] + Pi [cytosol] + 5beta-cholestane-3alpha,7alpha,12alpha,24s,25-pentol [extracellular]. Transport of 5Beta-Cholestane-3Alpha, 7Alpha, 12Alpha, 24S, 25-Pentol, Active Transport, encoded by ABCC3.
- cortisone [endoplasmic reticulum] <=> cortisone [cytosol]. Intracellular Transport of Cortisone, no gene assigned. PMID 20649839, 16317684.
- L-hydroxylysine [cytosol] <=> L-hydroxylysine [extracellular]. Transport of Erythro-5-Hydroxy-L-Lysinium, Diffusion, no gene assigned.
- urocanate [cytosol] <=> urocanate [extracellular]. Transport of Urocanate, no gene assigned.
- trehalose [extracellular] <=> trehalose [cytosol]. Transport of Trehalose, Reversible, no gene assigned. PMID 12065209.
- 1-Gamma-Linolenoyl-Cholesterol, Cholesterol-Ester (18:3, Delta 6, 9, 12) [extracellular] <=> 1-Gamma-Linolenoyl-Cholesterol, Cholesterol-Ester (18:3, Delta 6, 9, 12) [cytosol]. Transport of 1-Gamma-Linolenoyl-Cholesterol, Cholesterol-Ester (18:3, Delta 6, 9, 12), no gene assigned.
- 1-Gamma-Linolenoyl-Cholesterol, Cholesterol-Ester (18:3, Delta 6, 9, 12) [cytosol] <=> 1-Gamma-Linolenoyl-Cholesterol, Cholesterol-Ester (18:3, Delta 6, 9, 12) [lysosome]. Intracellular Transport of 1-Gamma-Linolenoyl-Cholesterol, Cholesterol-Ester (18:3, Delta 6, 9, 12), no gene assigned.
- 1-Linoleoyl-Cholesterol, Cholesterol-Ester (18:2, Delta 9, 12) [extracellular] <=> 1-Linoleoyl-Cholesterol, Cholesterol-Ester (18:2, Delta 9, 12) [cytosol]. Transport of 1-Gamma-Linolenoyl-Cholesterol, Cholesterol-Ester (18:2, Delta 9, 12), no gene assigned.
- 1-Linoleoyl-Cholesterol, Cholesterol-Ester (18:2, Delta 9, 12) [cytosol] <=> 1-Linoleoyl-Cholesterol, Cholesterol-Ester (18:2, Delta 9, 12) [lysosome]. Intracellular Transport of 1-Linoleoyl-Cholesterol, Cholesterol-Ester (18:2, Delta 9, 12), no gene assigned.

Subsystem: Transport reactions